One subsystem of Lactobacillus plantarum strain HFC8 (Tjmoutinho/Lactobacillus), a genome-scale metabolic model of Lactiplantibacillus plantarum: 20 reactions and 15 genes.
The model file names no subsystems; reactions are grouped by the subsystem or pathway that their identifiers have in BiGG, VMH, KEGG or MetaCyc, so a group may be only a fragment of its pathway.

1. Creatinine iminohydrolase, EC 3.5.4.1, 3.5.4.21
   H2O + H+ + Creatinine ⇌ NH3 + N-Methylhydantoin  (cytosol)
   Genes: 1590_._154_._peg_._23

2. 1-Pyrroline-4-hydroxy-2-carboxylate aminohydrolase (decyclizing), EC 3.5.4.22
   NH3 + 2,5-Dioxopentanoate → H2O + H+ + 1-Pyrroline-4-hydroxy-2-carboxylate  (cytosol)
   Genes: 1590_._154_._peg_._21

3. gamma-glutamyl-gamma aminobutyric acid dehydrogenase, EC 1.2.1.-
   H2O + NADP + gamma-glutamyl-gamma-butyraldehyde → NADPH + 2 H+ + gamma-Glutamyl-GABA  (cytosol)
   Genes: 1590_._154_._peg_._1027

4. N2-Acetyl-L-ornithine:2-oxoglutarate aminotransferase, EC 2.6.1.11
   2-Oxoglutarate + N-Acetylornithine ⇌ L-Glutamate + 2-Acetamido-5-oxopentanoate  (cytosol)
   Genes: 1590_._154_._peg_._2303

5. ATP:L-glutamate 5-phosphotransferase, EC 2.7.2.11
   ATP + L-Glutamate ⇌ ADP + L-Glutamyl 5-phosphate  (cytosol)
   Genes: 1590_._154_._peg_._1850

6. L-glutamate-5-semialdehyde:NADP+ 5-oxidoreductase (phosphorylating), EC 1.2.1.41
   NADPH + H+ + L-Glutamyl 5-phosphate → NADP + Phosphate + L-Glutamate5-semialdehyde  (cytosol)
   Genes: 1590_._154_._peg_._1851

7. L-glutamate 5-semialdehyde dehydratase (spontaneous)
   L-Glutamate5-semialdehyde → H2O + H+ + 1-Pyrroline-5-carboxylate  (cytosol)

8. L-Proline:NADP+ 5-oxidoreductase, EC 1.5.1.2
   NADP + L-Proline ⇌ NADPH + 2 H+ + 1-Pyrroline-5-carboxylate  (cytosol)
   Genes: 1590_._154_._peg_._2333

9. L-Proline:NAD+ 5-oxidoreductase, EC 1.5.1.2
   NAD + L-Proline ⇌ NADH + 2 H+ + 1-Pyrroline-5-carboxylate  (cytosol)
   Genes: 1590_._154_._peg_._2333

10. Acetyl-CoA:L-glutamate N-acetyltransferase, EC 2.3.1.1
   Acetyl-CoA + L-Glutamate → CoA + H+ + N-Acetyl-L-glutamate  (cytosol)
   Genes: 1590_._154_._peg_._2301

11. N2-Acetyl-L-ornithine:L-glutamate N-acetyltransferase, EC 2.3.1.35
   L-Glutamate + N-Acetylornithine ⇌ Ornithine + N-Acetyl-L-glutamate  (cytosol)
   Genes: 1590_._154_._peg_._2301

12. L-ornithine carboxy-lyase (putrescine-forming), EC 4.1.1.17
   Ornithine + H+ → CO2 + Putrescine  (cytosol)
   Genes: 1590_._154_._peg_._246

13. Carbamoyl-phosphate:L-ornithine carbamoyltransferase, EC 2.1.3.3
   Ornithine + Carbamoylphosphate → Phosphate + H+ + Citrulline  (cytosol)
   Genes: 1590_._154_._peg_._2304

14. ATP:N-acetyl-L-glutamate 5-phosphotransferase, EC 2.7.2.8
   ATP + N-Acetyl-L-glutamate ⇌ ADP + n-acetylglutamyl-phosphate  (cytosol)
   Genes: 1590_._154_._peg_._2302 or 1590_._154_._peg_._2302

15. N-acetyl-L-glutamate-5-semialdehyde:NADP+ 5-oxidoreductase (phosphrylating), EC 1.2.1.38
   NADPH + H+ + n-acetylglutamyl-phosphate → NADP + Phosphate + 2-Acetamido-5-oxopentanoate  (cytosol)
   Genes: 1590_._154_._peg_._2300

16. 4-Guanidinobutanamide amidohydrolase, EC 3.5.1.4
   H2O + 4-Guanidinobutanamide → NH3 + 4-Guanidinobutanoate  (cytosol)
   Genes: 1590_._154_._peg_._2228

17. carbamoyl-phosphate:N2-acetyl-L-ornithine carbamoyltransferase, EC 2.1.3.9
   Carbamoylphosphate + N-Acetylornithine → Phosphate + H+ + N-Acetyl-L-citrulline  (cytosol)
   Genes: 1590_._154_._peg_._2742

18. 4-Aminobutyraldehyde:NAD+ oxidoreductase, EC 1.2.1.3
   H2O + NADP + 4-Aminobutanal → NADPH + 2 H+ + GABA  (cytosol)
   Genes: 1590_._154_._peg_._1877

19. 4-aminobutanal:NAD+ 1-oxidoreductase, EC 1.2.1.-, 1.2.1.19, 1.2.1.3
   H2O + NAD + 4-Aminobutanal → NADH + 2 H+ + GABA  (cytosol)
   Genes: 1590_._154_._peg_._1877 or 1590_._154_._peg_._1027

20. rxn05126, EC 1.2.1.-
   H2O + NAD + gamma-glutamyl-gamma-butyraldehyde → NADH + 2 H+ + gamma-Glutamyl-GABA  (cytosol)
   Genes: 1590_._154_._peg_._1027

Genes: 1590_._154_._peg_._1850, 1590_._154_._peg_._2301, 1590_._154_._peg_._23, 1590_._154_._peg_._246, 1590_._154_._peg_._21, 1590_._154_._peg_._1027, 1590_._154_._peg_._2303, 1590_._154_._peg_._2228, 1590_._154_._peg_._2302, 1590_._154_._peg_._2333, 1590_._154_._peg_._2742, 1590_._154_._peg_._1877, 1590_._154_._peg_._1851, 1590_._154_._peg_._2300, 1590_._154_._peg_._2304

Subsystem: Arginine and proline metabolism